Model Exported from COBRA Toolbox (hongzhonglu/yeast_GEM_multi_omics_analysis): Histidine metabolism
Organism: Saccharomyces cerevisiae S288C
10 reactions and 7 genes.

- ATP + PRPP -> 5-phosphoribosyl-ATP + diphosphate in the cytoplasm. ATP phosphoribosyltransferase, encoded by HIS1.
- 5-phosphoribosyl-ATP + H2O -> 1-(5-phosphoribosyl)-5'-AMP + diphosphate + H+ in the cytoplasm. phosphoribosyl-ATP pyrophosphatase, encoded by HIS4.
- 1-(5-phosphoribosyl)-5'-AMP + H2O -> 1-(5-phospho-D-ribosyl)-5-[(5-phospho-D-ribosylamino)methylideneamino]imidazole-4-carboxamide in the cytoplasm. phosphoribosyl-AMP cyclohydrolase, encoded by HIS4.
- 1-(5-phospho-D-ribosyl)-5-[(5-phospho-D-ribosylamino)methylideneamino]imidazole-4-carboxamide -> 5-[(5-phospho-1-deoxy-D-ribulos-1-ylamino)methylideneamino]-1-(5-phospho-D-ribosyl)imidazole-4-carboxamide in the cytoplasm. 1-(5-phosphoribosyl)-5-[(5-phosphoribosylamino)methylideneamino)imidazole-4-carboxamide isomerase, encoded by HIS6.
- 5-[(5-phospho-1-deoxy-D-ribulos-1-ylamino)methylideneamino]-1-(5-phospho-D-ribosyl)imidazole-4-carboxamide + L-glutamine -> AICAR + D-erythro-1-(imidazol-4-yl)glycerol 3-phosphate + H+ + L-glutamate in the cytoplasm. Imidazole-glycerol-3-phosphate synthase, encoded by HIS7.
- D-erythro-1-(imidazol-4-yl)glycerol 3-phosphate -> 3-(imidazol-4-yl)-2-oxopropyl dihydrogen phosphate + H2O in the cytoplasm. imidazoleglycerol-phosphate dehydratase, encoded by HIS3.
- 3-(imidazol-4-yl)-2-oxopropyl dihydrogen phosphate + L-glutamate -> 2-oxoglutarate + L-histidinol phosphate in the cytoplasm. histidinol-phosphate transaminase, encoded by HIS5.
- H2O + L-histidinol phosphate -> L-histidinol + phosphate in the cytoplasm. histidinol-phosphatase, encoded by HIS2.
- H2O + L-histidinol + 2 NAD -> 3 H+ + L-histidine + 2 NADH in the cytoplasm. histidinol dehydrogenase, encoded by HIS4.
- H2O + raffinose -> D-fructose + melibiose in the cytoplasm. raffinose invertase, no gene assigned. model.S(612,2007) curated (PR #222)